Pathway: Phenylalanine, tyrosine and tryptophan biosynthesis - Bacillus sp. PVC-6B
KEGG pathway bapv00400
Organism: Bacillus sp. PVC-6B
Derived from the reference map by orthology, which does not show that the pathway is active here.
Only part of this genome's gene assignments is listed here.
Class: Metabolism > Amino acid metabolism

Reactions
* 2-Dehydro-3-deoxy-D-arabino-heptonate 7-phosphate => 3-Dehydroquinate. 2-Dehydro-3-deoxy-D-arabino-heptonate 7-phosphate <=> 3-Dehydroquinate + Orthophosphate (R03083, EC 4.2.3.4). Catalysed by 3-dehydroquinate synthase: aroB (ACLOAS_10265).
* Phenylpyruvate <=> L-Phenylalanine. L-Phenylalanine + 2-Oxoglutarate <=> Phenylpyruvate + L-Glutamate (R00694, EC 2.6.1.9). Catalysed by histidinol-phosphate aminotransferase: hisC (ACLOAS_10225).
* 3-(4-Hydroxyphenyl)pyruvate <=> L-Tyrosine. L-Tyrosine + 2-Oxoglutarate <=> 3-(4-Hydroxyphenyl)pyruvate + L-Glutamate (R00734, EC 2.6.1.9). Catalysed by histidinol-phosphate aminotransferase: hisC.
